Lactobacillus mali strain ATCC 27304 (Tjmoutinho/Lactobacillus): Primary bile acid biosynthesis
Organism: Liquorilactobacillus mali
4 reactions and 2 genes.
The model file names no subsystems; reactions are grouped by the subsystem or pathway that their identifiers have in BiGG, VMH, KEGG or MetaCyc, so a group may be only a fragment of its pathway.

1. chenodeoxycholoyltaurine amidohydrolase, EC 3.5.1.24, 3.5.1.74
   H2O + Taurochenodeoxycholate <-> Taurine + Chenodiol  (cytosol)
   Genes: 1618_._3_._peg_._1559 or 1618_._3_._peg_._2219

2. Taurocholate amidohydrolase, EC 3.5.1.24
   H2O + Taurocholate <-> Taurine + Cholate  (cytosol)
   Genes: 1618_._3_._peg_._1559 or 1618_._3_._peg_._2219

3. Glycocholate amidohydrolase, EC 3.5.1.24
   H2O + Glycocholate <-> Glycine + Cholate  (cytosol)
   Genes: 1618_._3_._peg_._1559 or 1618_._3_._peg_._2219

4. Glycochenodeoxycholate amidohydrolase, EC 3.5.1.24
   H2O + Glycochenodeoxycholate <-> Glycine + Chenodiol  (cytosol)
   Genes: 1618_._3_._peg_._1559 or 1618_._3_._peg_._2219